coenzyme A biosynthesis II (eukaryotic) in an organism that the file does not name
Subsystem of halo_metacyc_kegg (Halo-GEM), a genome-scale metabolic model of an organism that the file does not name. It holds 3 reactions and 3 genes.

reaction | equation | compartment | EC | gene rule | PMID
phosphopantothenoylcysteine decarboxylase;4'-phosphopantothenoylcysteine decarboxylase | H+ + (R)-4'-phosphopantothenoyl-L-cysteine => CO2 + 4'-phosphopantetheine | system | 4.1.1.36 | TD01GL000506 | -
pantetheine-phosphate adenylyltransferase;4'-phosphopantetheine adenylyltransferase;4'-phosphopantotheine adenylyltransferase | ATP + 4'-phosphopantetheine + H+ => 3'-dephospho-CoA + diphosphate | system | 2.7.7.3 | TD01GL003142 | -
dephospho-CoA kinase | ATP + 3'-dephospho-CoA => ADP + CoA + H+ | system | 2.7.1.24 | TD01GL001995 | -